Phosphonate and phosphinate metabolism in an organism or community that the file does not name
Subsystem of bin_19 (msysbio/microbetag), a genome-scale metabolic model of an organism or community that the file does not name. It holds 4 reactions and 5 genes.
The model file names no subsystems; reactions are grouped by the subsystem or pathway that their identifiers have in BiGG, VMH, KEGG or MetaCyc, so a group may be only a fragment of its pathway.

reaction | equation | compartment | EC | gene rule | PMID
rxn02900_c0: (2-Aminoethyl)phosphonate:pyruvate aminotransferase | Ciliatine + Pyruvate ⇌ L-Alanine + Phosphonoacetaldehyde | cytosol | 2.6.1.37 | bin_19.peg.1519 | -
rxn00537_c0: 2-Phosphonoacetaldehyde phosphonohydrolase | Phosphonoacetaldehyde + H2O → Phosphate + H+ + Acetaldehyde | cytosol | 3.11.1.1 | bin_19.peg.1520 | -
rxn26456_c0: ATP:methylphosphonate 5-triphosphoribosyltransferase | (methyl)phosphonate + ATP → RPnTP + Adenine | cytosol | 2.7.8.37 | bin_19.peg.698 or bin_19.peg.701 | -
rxn26457_c0: RXN0-6733 | H2O + RPnTP → 1-O-(methylphosphinato)-5-O-phosphonato-alpha-D-ribofuranose + PPi + 2 H+ | cytosol | 3.6.1.63 | bin_19.peg.697 | -

Genes: bin_19.peg.1520, bin_19.peg.1519, bin_19.peg.698, bin_19.peg.701, bin_19.peg.697